One subsystem of AGORA2 Staphylococcus epidermidis BVS058A4, a genome-scale metabolic model of Staphylococcus epidermidis BVS058A4, version 2.01: 8 reactions and 13 genes.

1. Aminobutyraldehyde Dehydrogenase, EC 1.2.1.-, 1.2.1.19, 1.2.1.3
   4-Aminobutanal + H2O + NAD+ -> 4-Aminobutanoate + 2 H+ + NADH  (cytosol)
   Genes: (WP_002474777.1 or WP_002474841.1 or HMPREF9281_RS01325 or HMPREF9281_RS02370) or (WP_002476732.1 or HMPREF9281_RS08635)

2. 4-Aminobutyraldehyde:nad[c]+ oxidoreductase, EC 1.2.1.3
   4-Aminobutanal + H2O + NADP+ <-> 4-Aminobutanoate + 2 H+ + NADPH  (cytosol)
   Genes: HMPREF9281_RS02370 or WP_002474777.1 or HMPREF9281_RS01325 or WP_002474841.1

3. Aspartate 1-Decarboxylase, EC 4.1.1.11, 4.1.1.15
   L-aspartate + H+ -> beta-alanine + CO2  (cytosol)
   Genes: 883130.3.1332.peg

4. B-alanine-pyruvate aminotransferase, EC 2.6.1.18
   beta-alanine + Pyruvate <-> L-alanine + 3-oxopropanoate  (cytosol)
   Genes: dat

5. N-(D-1-carboxyethyl)-beta-alanine:NAD+ oxidoreductase(beta-alanine-forming)
   beta-Alanopine + H2O + NAD+ <-> beta-alanine + H+ + NADH + Pyruvate  (cytosol)
   Genes: HMPREF9281_RS08430

6. N-Acetyl-beta-alanine amidohydrolase
   H2O + N-Acetyl-beta-alanine <-> Acetate + beta-alanine  (cytosol)
   Genes: WP_002476400.1 or HMPREF9281_RS11490

7. beta-Alanyl-CoA cmmonia-lyase
   beta-Alanyl-CoA <-> H+ + Ammonium + acryloyl-CoA(4-)  (cytosol)
   Genes: HMPREF9281_RS10555 or WP_002476513.1

8. Beta-Aminopropion Aldehyde:NAD+ Oxidoreductase
   beta-Aminopropion aldehyde + H2O + NAD+ -> beta-alanine + 2 H+ + NADH  (cytosol)
   Genes: WP_002474777.1 or WP_002474841.1 or HMPREF9281_RS01325 or HMPREF9281_RS02370

Subsystem: Beta-alanine metabolism